# Purine metabolism - Paenibacillus sp. FSL H7-0737
KEGG pathway paej00230
Organism: Paenibacillus sp. FSL H7-0737 (Prokaryotes > Bacteria > Bacilli > Paenibacillus)
Genes are placed on KEGG's reference pathway by orthology. The organism may not use every step.
Class: Metabolism > Nucleotide metabolism

[De novo purine biosynthesis, PRPP + glutamine => IMP (module M00048, complete in this genome)]
Step 1: 5-Phospho-alpha-D-ribose 1-diphosphate + L-Glutamine => 5-Phosphoribosylamine. 5-Phosphoribosylamine + Diphosphate + L-Glutamate <=> L-Glutamine + 5-Phospho-alpha-D-ribose 1-diphosphate + H2O (R01072, EC 2.4.2.14). Catalysed by amidophosphoribosyltransferase: H70737_03370.
Step 2: 5-Phosphoribosylamine => 5'-Phosphoribosylglycinamide. ATP + 5-Phosphoribosylamine + Glycine <=> ADP + Orthophosphate + 5'-Phosphoribosylglycinamide (R04144, EC 6.3.4.13). Catalysed by phosphoribosylamine---glycine ligase: H70737_03395.
Step 3: 5'-Phosphoribosylglycinamide => 5'-Phosphoribosyl-N-formylglycinamide. 10-Formyltetrahydrofolate + 5'-Phosphoribosylglycinamide <=> Tetrahydrofolate + 5'-Phosphoribosyl-N-formylglycinamide (R04325, EC 2.1.2.2). Catalysed by phosphoribosylglycinamide formyltransferase 1: H70737_03385. Alternatively: Formate + ATP + 5'-Phosphoribosylglycinamide <=> ADP + Orthophosphate + 5'-Phosphoribosyl-N-formylglycinamide (R06974, EC 6.3.1.21). Catalysed by phosphoribosylglycinamide formyltransferase 2: purT (H70737_20785).
Step 4: 5'-Phosphoribosyl-N-formylglycinamide => 2-(Formamido)-N1-(5'-phosphoribosyl)acetamidine. ATP + 5'-Phosphoribosyl-N-formylglycinamide + L-Glutamine + H2O <=> ADP + Orthophosphate + 2-(Formamido)-N1-(5'-phosphoribosyl)acetamidine + L-Glutamate (R04463, EC 6.3.5.3). Catalysed by phosphoribosylformylglycinamidine synthase subunit PurS: H70737_03355; phosphoribosylformylglycinamidine synthase subunit PurQ / glutaminase: H70737_03360; phosphoribosylformylglycinamidine synthase subunit PurL: H70737_03365.
Step 5: 2-(Formamido)-N1-(5'-phosphoribosyl)acetamidine => Aminoimidazole ribotide. ATP + 2-(Formamido)-N1-(5'-phosphoribosyl)acetamidine <=> ADP + Orthophosphate + Aminoimidazole ribotide (R04208, EC 6.3.3.1). Catalysed by phosphoribosylformylglycinamidine cyclo-ligase: H70737_03380.
Step 6: Aminoimidazole ribotide => 5-Carboxyamino-1-(5-phospho-D-ribosyl)imidazole. ATP + Aminoimidazole ribotide + HCO3- <=> ADP + Orthophosphate + 5-Carboxyamino-1-(5-phospho-D-ribosyl)imidazole (R07404, EC 6.3.4.18). Catalysed by 5-(carboxyamino)imidazole ribonucleotide synthase: H70737_03340.
Step 7: 5-Carboxyamino-1-(5-phospho-D-ribosyl)imidazole <=> 1-(5-Phospho-D-ribosyl)-5-amino-4-imidazolecarboxylate (R07405, EC 5.4.99.18). Catalysed by 5-(carboxyamino)imidazole ribonucleotide mutase: H70737_03335.
Step 8: 1-(5-Phospho-D-ribosyl)-5-amino-4-imidazolecarboxylate <=> 1-(5'-Phosphoribosyl)-5-amino-4-(N-succinocarboxamide)-imidazole. ATP + 1-(5-Phospho-D-ribosyl)-5-amino-4-imidazolecarboxylate + L-Aspartate <=> ADP + Orthophosphate + 1-(5'-Phosphoribosyl)-5-amino-4-(N-succinocarboxamide)-imidazole (R04591, EC 6.3.2.6). Catalysed by phosphoribosylaminoimidazole-succinocarboxamide synthase: H70737_03350.
Step 9: 1-(5'-Phosphoribosyl)-5-amino-4-(N-succinocarboxamide)-imidazole <=> 1-(5'-Phosphoribosyl)-5-amino-4-imidazolecarboxamide. 1-(5'-Phosphoribosyl)-5-amino-4-(N-succinocarboxamide)-imidazole <=> Fumarate + 1-(5'-Phosphoribosyl)-5-amino-4-imidazolecarboxamide (R04559, EC 4.3.2.2). Catalysed by adenylosuccinate lyase: H70737_03345.
Step 10: 1-(5'-Phosphoribosyl)-5-amino-4-imidazolecarboxamide => 1-(5'-Phosphoribosyl)-5-formamido-4-imidazolecarboxamide. 10-Formyltetrahydrofolate + 1-(5'-Phosphoribosyl)-5-amino-4-imidazolecarboxamide <=> Tetrahydrofolate + 1-(5'-Phosphoribosyl)-5-formamido-4-imidazolecarboxamide (R04560, EC 2.1.2.3). Catalysed by phosphoribosylaminoimidazolecarboxamide formyltransferase / IMP cyclohydrolase: purH (H70737_03390).
Step 11: 1-(5'-Phosphoribosyl)-5-formamido-4-imidazolecarboxamide <=> IMP. IMP + H2O <=> 1-(5'-Phosphoribosyl)-5-formamido-4-imidazolecarboxamide (R01127, EC 3.5.4.10). Catalysed by phosphoribosylaminoimidazolecarboxamide formyltransferase / IMP cyclohydrolase: purH.

[Guanine ribonucleotide biosynthesis, IMP => GDP,GTP (module M00050, complete in this genome)]
Step 1: IMP => Xanthosine 5'-phosphate. IMP + NAD+ + H2O <=> Xanthosine 5'-phosphate + NADH + H+ (R01130, EC 1.1.1.205). Catalysed by IMP dehydrogenase: H70737_00455.
Step 2: Xanthosine 5'-phosphate => GMP. ATP + Xanthosine 5'-phosphate + Ammonia <=> AMP + Diphosphate + GMP (R01230, EC 6.3.5.2). Catalysed by GMP synthase (glutamine-hydrolysing): H70737_03170. Alternatively: ATP + Xanthosine 5'-phosphate + L-Glutamine + H2O <=> AMP + Diphosphate + GMP + L-Glutamate (R01231, EC 6.3.5.2). Catalysed by GMP synthase (glutamine-hydrolysing): H70737_03170.
Step 3: GMP <=> GDP. ATP + GMP <=> ADP + GDP (R00332, EC 2.7.4.8). Catalysed by guanylate kinase: H70737_11930.
Step 4: GDP <=> GTP. ATP + GDP <=> ADP + GTP (R00330, EC 2.7.4.6). Catalysed by nucleoside-diphosphate kinase: H70737_21125.

[Adenine ribonucleotide biosynthesis, IMP => ADP,ATP (module M00049, complete in this genome)]
Step 1: IMP => N6-(1,2-Dicarboxyethyl)-AMP. GTP + IMP + L-Aspartate <=> GDP + Orthophosphate + N6-(1,2-Dicarboxyethyl)-AMP (R01135, EC 6.3.4.4). Catalysed by adenylosuccinate synthase: H70737_12585, H70737_30195.
Step 2: N6-(1,2-Dicarboxyethyl)-AMP => AMP. N6-(1,2-Dicarboxyethyl)-AMP <=> Fumarate + AMP (R01083, EC 4.3.2.2). Catalysed by adenylosuccinate lyase: H70737_03345.
Step 3: AMP <=> ADP. ATP + AMP <=> 2 ADP (R00127, EC 2.7.4.3). Catalysed by adenylate kinase: H70737_27455.
Step 4: ADP <=> ATP. ATP + NDP <=> ADP + Nucleoside triphosphate (R00331, EC 2.7.4.6). Catalysed by nucleoside-diphosphate kinase: H70737_21125.

[Deoxyribonucleotide biosynthesis, ADP/GDP/CDP/UDP => dATP/dGTP/dCTP/dUTP (module M00053, complete in this genome)]
Step 1: ADP => dADP. dADP + Thioredoxin disulfide + H2O <=> Thioredoxin + ADP (R02017, EC 1.17.4.1). Catalysed by ribonucleoside-diphosphate reductase alpha chain: H70737_02400, H70737_10580, H70737_07000; ribonucleoside-diphosphate reductase beta chain: H70737_02395, H70737_06995.
Step 2: dADP <=> dATP. ATP + dADP <=> ADP + dATP (R01137, EC 2.7.4.6). Catalysed by nucleoside-diphosphate kinase: H70737_21125.
Step 3: New starting compound: GDP => dGDP. dGDP + Thioredoxin disulfide + H2O <=> GDP + Thioredoxin (R02019, EC 1.17.4.1). Catalysed by ribonucleoside-diphosphate reductase alpha chain: H70737_02400, H70737_10580, H70737_07000; ribonucleoside-diphosphate reductase beta chain: H70737_02395, H70737_06995.
Step 4: dGDP <=> dGTP. ATP + dGDP <=> ADP + dGTP (R01857, EC 2.7.4.6). Catalysed by nucleoside-diphosphate kinase: H70737_21125.
Step 5: New starting compound: CDP => dCDP. dCDP + Thioredoxin disulfide + H2O <=> Thioredoxin + CDP (R02024, EC 1.17.4.1). Catalysed by ribonucleoside-diphosphate reductase alpha chain: H70737_02400, H70737_10580, H70737_07000; ribonucleoside-diphosphate reductase beta chain: H70737_02395, H70737_06995.
Step 6: dCDP => dCTP. ATP + dCDP <=> ADP + dCTP (R02326, EC 2.7.4.6). Catalysed by nucleoside-diphosphate kinase: H70737_21125.
Step 7: New starting compound: UDP => dUDP. dUDP + Thioredoxin disulfide + H2O <=> Thioredoxin + UDP (R02018, EC 1.17.4.1). Catalysed by ribonucleoside-diphosphate reductase alpha chain: H70737_02400, H70737_10580, H70737_07000; ribonucleoside-diphosphate reductase beta chain: H70737_02395, H70737_06995.
Step 8: dUDP => dUTP. ATP + dUDP <=> ADP + dUTP (R02331, EC 2.7.4.6). Catalysed by nucleoside-diphosphate kinase: H70737_21125.

[Adenine ribonucleotide degradation, AMP => Urate (module M00958, partly present)]
Step 1: AMP => IMP. Reaction R00181. No gene is listed for this step.
Step 2: IMP => Inosine. IMP + H2O <=> Inosine + Orthophosphate (R01126, EC 3.1.3.5). Catalysed by 5'-nucleotidase: H70737_08760; 2',3'-cyclic-nucleotide 2'-phosphodiesterase / 3'-nucleotidase / 5'-nucleotidase: H70737_01185.
Step 3: From the substrate of step 1: AMP => Adenosine. AMP + H2O <=> Adenosine + Orthophosphate (R00183, EC 3.1.3.5). Catalysed by 5'-nucleotidase: H70737_08760; 2',3'-cyclic-nucleotide 2'-phosphodiesterase / 3'-nucleotidase / 5'-nucleotidase: H70737_01185.
Step 4: Adenosine => Inosine. Adenosine + H2O <=> Inosine + Ammonia (R01560, EC 3.5.4.4). Catalysed by purine-nucleoside/S-methyl-5'-thioadenosine phosphorylase / adenosine deaminase: H70737_23075.
Step 5: Inosine <=> Hypoxanthine. Inosine + Orthophosphate <=> Hypoxanthine + alpha-D-Ribose 1-phosphate (R01863, EC 2.4.2.1). Catalysed by purine-nucleoside phosphorylase: H70737_21675; purine-nucleoside phosphorylase: H70737_03175, H70737_15200, H70737_26930; purine-nucleoside/S-methyl-5'-thioadenosine phosphorylase / adenosine deaminase: H70737_23075; purine/pyrimidine-nucleoside phosphorylase: H70737_06130.
Step 6: Hypoxanthine => Xanthine. Hypoxanthine + NAD+ + H2O <=> Xanthine + NADH + H+ (R01768, EC 1.17.1.4). Catalysed by xanthine dehydrogenase molybdenum-binding subunit: H70737_06865; xanthine dehydrogenase small subunit: H70737_06860.
Step 7: Xanthine => Urate. Xanthine + NAD+ + H2O <=> Urate + NADH + H+ (R02103, EC 1.17.1.4). Catalysed by xanthine dehydrogenase molybdenum-binding subunit: H70737_06865; xanthine dehydrogenase small subunit: H70737_06860.

[Purine degradation, xanthine => urea (module M00546, partly present)]
Step 1: Xanthine => Urate. Reaction R02103 (H70737_06865, H70737_06860), as in step 7 of module M00958.
Step 2: Urate => 5-Hydroxyisourate. Urate + Oxygen + H2O <=> 5-Hydroxyisourate + Hydrogen peroxide (R02106, EC 1.7.3.3). Catalysed by urate oxidase / 2-oxo-4-hydroxy-4-carboxy-5-ureidoimidazoline decarboxylase: H70737_06880.
Step 3: 5-Hydroxyisourate => 5-Hydroxy-2-oxo-4-ureido-2,5-dihydro-1H-imidazole-5-carboxylate. 5-Hydroxyisourate + H2O <=> 5-Hydroxy-2-oxo-4-ureido-2,5-dihydro-1H-imidazole-5-carboxylate (R06601, EC 3.5.2.17). Catalysed by 5-hydroxyisourate hydrolase: H70737_06885.
Step 4: 5-Hydroxy-2-oxo-4-ureido-2,5-dihydro-1H-imidazole-5-carboxylate => (S)-Allantoin. 5-Hydroxy-2-oxo-4-ureido-2,5-dihydro-1H-imidazole-5-carboxylate <=> (S)-Allantoin + CO2 (R06604, EC 4.1.1.97). Catalysed by 2-oxo-4-hydroxy-4-carboxy-5-ureidoimidazoline decarboxylase: H70737_06875; urate oxidase / 2-oxo-4-hydroxy-4-carboxy-5-ureidoimidazoline decarboxylase: H70737_06880.
Step 5: (S)-Allantoin <=> Allantoate. (S)-Allantoin + H2O <=> Allantoate (R02425, EC 3.5.2.5). Catalysed by allantoinase: H70737_06890.
Step 6: Allantoate <=> Urea. Reaction R02422. No gene is listed for this step.

[Guanine ribonucleotide degradation, GMP => Urate (module M00959, partly present)]
Step 1: GMP => Guanosine. GMP + H2O <=> Guanosine + Orthophosphate (R01227, EC 3.1.3.5). Catalysed by 5'-nucleotidase: H70737_08760; 2',3'-cyclic-nucleotide 2'-phosphodiesterase / 3'-nucleotidase / 5'-nucleotidase: H70737_01185.
Step 2: Guanosine <=> Guanine. Guanosine + Orthophosphate <=> Guanine + alpha-D-Ribose 1-phosphate (R02147, EC 2.4.2.1). Catalysed by purine-nucleoside phosphorylase: H70737_21675; purine-nucleoside phosphorylase: H70737_03175, H70737_15200, H70737_26930; purine-nucleoside/S-methyl-5'-thioadenosine phosphorylase / adenosine deaminase: H70737_23075; purine/pyrimidine-nucleoside phosphorylase: H70737_06130.
Step 3: Guanine => Xanthine. Guanine + H2O <=> Xanthine + Ammonia (R01676, EC 3.5.4.3). Catalysed by guanine deaminase: H70737_01145, H70737_05280.
Step 4: Xanthine => Urate. Reaction R02103 (H70737_06865, H70737_06860), as in step 7 of module M00958.

[Further reactions]
* D-Ribose 5-phosphate => 5-Phospho-alpha-D-ribose 1-diphosphate. ATP + D-Ribose 5-phosphate <=> AMP + 5-Phospho-alpha-D-ribose 1-diphosphate (R01049, EC 2.7.6.1). Catalysed by ribose-phosphate pyrophosphokinase: H70737_00250, H70737_00885.
* 1-(5'-Phosphoribosyl)-5-amino-4-imidazolecarboxamide <=> 5-Amino-4-imidazolecarboxyamide. 1-(5'-Phosphoribosyl)-5-amino-4-imidazolecarboxamide + Diphosphate <=> 5-Amino-4-imidazolecarboxyamide + 5-Phospho-alpha-D-ribose 1-diphosphate (R04378, EC 2.4.2.7). Catalysed by adenine phosphoribosyltransferase: H70737_23910.
* Adenine => Hypoxanthine. Adenine + H2O <=> Hypoxanthine + Ammonia (R01244, EC 3.5.4.2). Catalysed by adenine deaminase: H70737_06905.
* Hypoxanthine => IMP. IMP + Diphosphate <=> Hypoxanthine + 5-Phospho-alpha-D-ribose 1-diphosphate (R01132, EC 2.4.2.8). Catalysed by hypoxanthine phosphoribosyltransferase: H70737_00350.
* Adenine <=> Deoxyadenosine. Deoxyadenosine + Orthophosphate <=> Adenine + 2-Deoxy-D-ribose 1-phosphate (R02557, EC 2.4.2.1). Catalysed by purine-nucleoside phosphorylase: H70737_21675; purine-nucleoside phosphorylase: H70737_03175, H70737_15200, H70737_26930.
* Deoxyadenosine => dAMP. ATP + Deoxyadenosine <=> ADP + dAMP (R02089, EC 2.7.1.76). Catalysed by deoxyadenosine/deoxycytidine kinase: H70737_09785.
* dAMP <=> dADP. ATP + dAMP <=> ADP + dADP (R01547, EC 2.7.4.3). Catalysed by adenylate kinase: H70737_27455.
* dAMP <=> Deoxyadenosine. dAMP + H2O <=> Deoxyadenosine + Orthophosphate (R02088, EC 3.1.3.5, 3.1.3.89). Catalysed by 5'-nucleotidase: H70737_08760; 2',3'-cyclic-nucleotide 2'-phosphodiesterase / 3'-nucleotidase / 5'-nucleotidase: H70737_01185; 5'-deoxynucleotidase: H70737_09220.
* Deoxyinosine <=> Hypoxanthine. Deoxyinosine + Orthophosphate <=> Hypoxanthine + 2-Deoxy-D-ribose 1-phosphate (R02748, EC 2.4.2.1). Catalysed by purine-nucleoside phosphorylase: H70737_21675; purine-nucleoside phosphorylase: H70737_03175, H70737_15200, H70737_26930.
* AMP <=> Adenine. AMP + Diphosphate <=> Adenine + 5-Phospho-alpha-D-ribose 1-diphosphate (R00190, EC 2.4.2.7). Catalysed by adenine phosphoribosyltransferase: H70737_23910.
* Adenosine <=> Adenine. Adenosine + Orthophosphate <=> Adenine + alpha-D-Ribose 1-phosphate (R01561, EC 2.4.2.1). Catalysed by purine-nucleoside phosphorylase: H70737_21675; purine-nucleoside phosphorylase: H70737_03175, H70737_15200, H70737_26930; purine-nucleoside/S-methyl-5'-thioadenosine phosphorylase / adenosine deaminase: H70737_23075; purine/pyrimidine-nucleoside phosphorylase: H70737_06130.
* Xanthine => Xanthosine 5'-phosphate. Xanthosine 5'-phosphate + Diphosphate <=> Xanthine + 5-Phospho-alpha-D-ribose 1-diphosphate (R02142, EC 2.4.2.22, 2.4.2.8). Catalysed by hypoxanthine phosphoribosyltransferase: H70737_00350; xanthine phosphoribosyltransferase: H70737_29360, H70737_02610, H70737_10420.
* Xanthosine 5'-phosphate => Xanthosine. Xanthosine 5'-phosphate + H2O <=> Xanthosine + Orthophosphate (R02719, EC 3.1.3.5). Catalysed by 5'-nucleotidase: H70737_08760; 2',3'-cyclic-nucleotide 2'-phosphodiesterase / 3'-nucleotidase / 5'-nucleotidase: H70737_01185.
* Xanthosine <=> Xanthine. Xanthosine + Orthophosphate <=> Xanthine + alpha-D-Ribose 1-phosphate (R02297, EC 2.4.2.1). Catalysed by purine-nucleoside phosphorylase: H70737_21675; purine-nucleoside phosphorylase: H70737_03175, H70737_15200, H70737_26930; purine/pyrimidine-nucleoside phosphorylase: H70737_06130.
* Allantoate => (S)-Ureidoglycine. Allantoate + H2O <=> (S)-Ureidoglycine + Ammonia + CO2 (R02423, EC 3.5.3.9). Catalysed by allantoate deiminase: H70737_06895, H70737_05290.
* Carbamoyl phosphate => HCO3- + Ammonia. ATP + Ammonia + HCO3- <=> ADP + Carbamoyl phosphate + H2O (R00150, EC 2.7.2.2). Catalysed by carbamate kinase: H70737_05270.
* Oxamate => Oxalate + Ammonia. Oxamate + H2O <=> Oxalate + Ammonia (R11617, EC 3.5.1.126). Catalysed by oxamate amidohydrolase: H70737_06805.
* (S)-Ureidoglycine => Glycine + Oxalureate. (S)-Ureidoglycine + Glyoxylate <=> Glycine + Oxalureate (R10908, EC 2.6.1.112). Catalysed by (S)-ureidoglycine---glyoxylate transaminase: H70737_06900.
* 3',5'-Cyclic AMP => AMP. 3',5'-Cyclic AMP + H2O <=> AMP (R00191, EC 3.1.4.53). Catalysed by 3',5'-cyclic-AMP phosphodiesterase: H70737_01470.
* ATP => dATP. ATP + Formate <=> dATP + CO2 + H2O (R11634, EC 1.1.98.6). Catalysed by ribonucleoside-triphosphate reductase (formate): H70737_02410.
* GMP => IMP. IMP + Ammonia + NADP+ <=> GMP + NADPH + H+ (R01134, EC 1.7.1.7). Catalysed by GMP reductase: H70737_29730.
* Guanine => GMP. GMP + Diphosphate <=> Guanine + 5-Phospho-alpha-D-ribose 1-diphosphate (R01229, EC 2.4.2.22, 2.4.2.8). Catalysed by hypoxanthine phosphoribosyltransferase: H70737_00350; xanthine phosphoribosyltransferase: H70737_29360, H70737_02610, H70737_10420.
* dGTP => dGMP. dGTP + H2O <=> dGMP + Diphosphate (R01855, EC 3.6.1.-). Catalysed by XTP/dITP diphosphohydrolase: H70737_24665.
* dGMP <=> Deoxyguanosine. dGMP + H2O <=> Deoxyguanosine + Orthophosphate (R01968, EC 3.1.3.5, 3.1.3.89). Catalysed by 5'-nucleotidase: H70737_08760; 2',3'-cyclic-nucleotide 2'-phosphodiesterase / 3'-nucleotidase / 5'-nucleotidase: H70737_01185; 5'-deoxynucleotidase: H70737_09220.
* Deoxyguanosine <=> dGMP. ATP + Deoxyguanosine <=> ADP + dGMP (R01967, EC 2.7.1.113). Catalysed by deoxyguanosine kinase: H70737_09780.
* dGMP <=> dGDP. ATP + dGMP <=> ADP + dGDP (R02090, EC 2.7.4.8). Catalysed by guanylate kinase: H70737_11930.
* N6-Succino-2-amino-2'-deoxyadenylate => dZMP. N6-Succino-2-amino-2'-deoxyadenylate <=> dZMP + Fumarate (R12851, EC 4.3.2.2). Catalysed by adenylosuccinate lyase: H70737_03345.
* dZMP => dZDP. dZMP + ATP <=> dZDP + ADP (R12852, EC 2.7.4.8). Catalysed by guanylate kinase: H70737_11930.
* dZDP => dZTP. dZDP + ATP <=> dZTP + ADP (R12853, EC 2.7.4.6). Catalysed by nucleoside-diphosphate kinase: H70737_21125.
* Deoxyguanosine <=> Guanine. Deoxyguanosine + Orthophosphate <=> Guanine + 2-Deoxy-D-ribose 1-phosphate (R01969, EC 2.4.2.1). Catalysed by purine-nucleoside phosphorylase: H70737_21675; purine-nucleoside phosphorylase: H70737_03175, H70737_15200, H70737_26930.
* dGTP => Deoxyguanosine. dGTP + H2O <=> Deoxyguanosine + Triphosphate (R01856, EC 3.1.5.1). Catalysed by dGTPase: H70737_04950.
* GTP => Guanosine 3'-diphosphate 5'-triphosphate. ATP + GTP <=> AMP + Guanosine 3'-diphosphate 5'-triphosphate (R00429, EC 2.7.6.5). Catalysed by GTP diphosphokinase / guanosine-3',5'-bis(diphosphate) 3'-diphosphatase: H70737_23900; GTP pyrophosphokinase: H70737_02590, H70737_10320, H70737_11185.
* Guanosine 3'-diphosphate 5'-triphosphate <=> Guanosine 3',5'-bis(diphosphate). Guanosine 3'-diphosphate 5'-triphosphate + H2O <=> Guanosine 3',5'-bis(diphosphate) + Orthophosphate (R03409, EC 3.6.1.11, 3.6.1.40). Catalysed by exopolyphosphatase / guanosine-5'-triphosphate,3'-diphosphate pyrophosphatase: H70737_16560.
* Guanosine 3',5'-bis(diphosphate) <=> GDP. Guanosine 3',5'-bis(diphosphate) + H2O <=> GDP + Diphosphate (R00336, EC 3.1.7.2). Catalysed by GTP diphosphokinase / guanosine-3',5'-bis(diphosphate) 3'-diphosphatase: H70737_23900.
* GTP => dGTP. GTP + Formate <=> dGTP + CO2 + H2O (R11633, EC 1.1.98.6). Catalysed by ribonucleoside-triphosphate reductase (formate): H70737_02410.
* IDP <=> ITP. ATP + IDP <=> ADP + ITP (R00722, EC 2.7.4.6). Catalysed by nucleoside-diphosphate kinase: H70737_21125.
* ITP => IMP. ITP + H2O <=> IMP + Diphosphate (R00720, EC 3.6.1.66). Catalysed by XTP/dITP diphosphohydrolase: H70737_24665.
* ADP-ribose => D-Ribose 5-phosphate. ADP-ribose + H2O <=> AMP + D-Ribose 5-phosphate (R01054, EC 3.6.1.13, 3.6.1.-). Catalysed by ADP-ribose diphosphatase: H70737_21710.
* alpha-D-Ribose 1-phosphate <=> D-Ribose 5-phosphate (R01057, EC 5.4.2.2, 5.4.2.7). Catalysed by phosphoglucomutase: H70737_28385; phosphopentomutase: H70737_03180, H70737_21680.
* XTP => Xanthosine 5'-phosphate. XTP + H2O <=> Xanthosine 5'-phosphate + Diphosphate (R02720, EC 3.6.1.66). Catalysed by XTP/dITP diphosphohydrolase: H70737_24665.
* dIDP <=> dITP. ATP + dIDP <=> ADP + dITP (R03530, EC 2.7.4.6). Catalysed by nucleoside-diphosphate kinase: H70737_21125.
* dITP => 2'-Deoxyinosine 5'-phosphate. dITP + H2O <=> 2'-Deoxyinosine 5'-phosphate + Diphosphate (R03531, EC 3.6.1.66). Catalysed by XTP/dITP diphosphohydrolase: H70737_24665.
* 2',3'-Cyclic AMP => 3'-AMP. 2',3'-Cyclic AMP + H2O <=> 3'-AMP (R03537, EC 3.1.4.16). Catalysed by 2',3'-cyclic-nucleotide 2'-phosphodiesterase / 3'-nucleotidase: H70737_05355; 2',3'-cyclic-nucleotide 2'-phosphodiesterase / 3'-nucleotidase / 5'-nucleotidase: H70737_01185; 2',3'-cyclic-nucleotide 2'-phosphodiesterase: H70737_18435.
* 3'-AMP => Adenosine. 3'-AMP + H2O <=> Adenosine + Orthophosphate (R01562, EC 3.1.3.6). Catalysed by 2',3'-cyclic-nucleotide 2'-phosphodiesterase / 3'-nucleotidase: H70737_05355; 2',3'-cyclic-nucleotide 2'-phosphodiesterase / 3'-nucleotidase / 5'-nucleotidase: H70737_01185.
* 2',3'-Cyclic GMP => Guanosine 3'-phosphate. 2',3'-Cyclic GMP + H2O <=> Guanosine 3'-phosphate (R05135, EC 3.1.4.16). Catalysed by 2',3'-cyclic-nucleotide 2'-phosphodiesterase / 3'-nucleotidase: H70737_05355; 2',3'-cyclic-nucleotide 2'-phosphodiesterase / 3'-nucleotidase / 5'-nucleotidase: H70737_01185; 2',3'-cyclic-nucleotide 2'-phosphodiesterase: H70737_18435.
* Guanosine 3'-phosphate => Guanosine. Guanosine 3'-phosphate + H2O <=> Guanosine + Orthophosphate (R02148, EC 3.1.3.6). Catalysed by 2',3'-cyclic-nucleotide 2'-phosphodiesterase / 3'-nucleotidase: H70737_05355; 2',3'-cyclic-nucleotide 2'-phosphodiesterase / 3'-nucleotidase / 5'-nucleotidase: H70737_01185.
* Sulfate => Adenylyl sulfate. ATP + Sulfate <=> Diphosphate + Adenylyl sulfate (R00529, EC 2.7.7.4). Catalysed by sulfate adenylyltransferase: sat (H70737_27390).
* Adenylyl sulfate => 3'-Phosphoadenylyl sulfate. ATP + Adenylyl sulfate <=> ADP + 3'-Phosphoadenylyl sulfate (R00509, EC 2.7.1.25). Catalysed by adenylylsulfate kinase: H70737_20030.

[Modules complete in this genome]
* De novo purine biosynthesis, PRPP + glutamine => IMP (M00048)
* Adenine ribonucleotide biosynthesis, IMP => ADP,ATP (M00049)
* Guanine ribonucleotide biosynthesis, IMP => GDP,GTP (M00050)
* Deoxyribonucleotide biosynthesis, ADP/GDP/CDP/UDP => dATP/dGTP/dCTP/dUTP (M00053)
* PRPP biosynthesis, ribose-5P => PRPP (M00005)
